D-Glutamine and D-glutamate metabolism in Ligilactobacillus salivarius
Subsystem of Lactobacillus salivarius strain LMG 14477 (Tjmoutinho/Lactobacillus), a genome-scale metabolic model of Ligilactobacillus salivarius. It holds 3 reactions and 3 genes.
The model file names no subsystems; reactions are grouped by the subsystem or pathway that their identifiers have in BiGG, VMH, KEGG or MetaCyc, so a group may be only a fragment of its pathway.

1. glutamate racemase, EC 5.1.1.3
   L-Glutamate ⇌ D-Glutamate  (cytosol)
   Genes: 1624__SBML_DOTESBML_DOT__peg_._914 or 1624__SBML_DOTESBML_DOT__peg_._939

2. UDP-N-acetylmuramoyl-L-alanine:D-glutamate ligase(ADP-forming), EC 6.3.2.9
   ATP + D-Glutamate + UDP-N-acetylmuramoyl-L-alanine → ADP + Phosphate + H+ + UDP-N-acetylmuramoyl-L-alanyl-D-glutamate  (cytosol)
   Genes: 1624__SBML_DOTESBML_DOT__peg_._1246

3. UDP-N-acetylmuramate:L-alanine ligase (ADP-forming), EC 6.3.2.8
   ATP + L-Alanine + UDP-MurNAc → ADP + Phosphate + H+ + UDP-N-acetylmuramoyl-L-alanine  (cytosol)

Genes: 1624__SBML_DOTESBML_DOT__peg_._1246, 1624__SBML_DOTESBML_DOT__peg_._914, 1624__SBML_DOTESBML_DOT__peg_._939